Cardiolipin Biosynthesis CL(16:0/20:0/i-21:0/25:0) (SMP0206976)

Organism: Homo sapiens
Category: Metabolite Pathway / Metabolic

Summary:
Cardiolipin (CL) is an important component of the inner mitochondrial membrane where it constitutes about 20% of the total lipid composition. It is essential for the optimal function of numerous enzymes that are involved in mitochondrial energy metabolism (Wikipedia). Cardiolipin biosynthesis occurs mainly in the mitochondria, but there also exists an alternative synthesis route for CDP-diacylglycerol that takes place in the endoplasmic reticulum. This second route may supplement this pathway. All membrane-localized enzymes are coloured dark green in the image. First, dihydroxyacetone phosphate (or glycerone phosphate) from glycolysis is used by the cytosolic enzyme glycerol-3-phosphate dehydrogenase [NAD(+)] to synthesize sn-glycerol 3-phosphate. Second, the mitochondrial outer membrane enzyme glycerol-3-phosphate acyltransferase esterifies an acyl-group to the sn-1 position of sn-glycerol 3-phosphate to form 1-acyl-sn-glycerol 3-phosphate (lysophosphatidic acid or LPA). Third, the enzyme 1-acyl-sn-glycerol-3-phosphate acyltransferase converts LPA into phosphatidic acid (PA or 1,2-diacyl-sn-glycerol 3-phosphate) by esterifying an acyl-group to the sn-2 position of the glycerol backbone. PA is then transferred to the inner mitochondrial membrane to continue cardiolipin synthesis. Fourth, magnesium-dependent phosphatidate cytidylyltransferase catalyzes the conversion of PA into CDP-diacylglycerol. Fifth, CDP-diacylglycerol--glycerol-3-phosphate 3-phosphatidyltransferase synthesizes phosphatidylglycerophosphate (PGP). Sixth, phosphatidylglycerophosphatase and protein-tyrosine phosphatase dephosphorylates PGP to form phosphatidylglycerol (PG). Last, cardiolipin synthase catalyzes the synthesis of cardiolipin by transferring a phosphatidyl group from a second CDP-diacylglycerol to PG. It requires a divalent metal cation cofactor.

References:
PMID 16678169, PMID 21173190, PMID 22409430, PMID 16460752, PMID 24549054, PMID 7772607, PMID 14702039, PMID 17974005